450746.0 (lanl/friendlyNets): Galactose metabolism
Organism: Coprobacillus sp. 8_1_38FAA
8 reactions and 16 genes.
The model file names no subsystems; reactions are grouped by the subsystem or pathway that their identifiers have in BiGG, VMH, KEGG or MetaCyc, so a group may be only a fragment of its pathway.

reaction | equation | compartment | EC | gene rule | PMID
ATP:D-tagatose-6-phosphate 1-phosphotransferase | D-Tagatose 6-phosphate + ATP -> D-Tagatose 1,6-biphosphate + ADP + H+ | cytosol | 2.7.1.11, 2.7.1.144, 2.7.1.56 | WP_118434133.1 or WP_233541861.1 or WP_118432924.1 or WP_118431805.1 | -
UDPglucose 4-epimerase | UDP-glucose <-> UDP-galactose | cytosol | 5.1.3.2 | WP_118433331.1 or WP_118433858.1 | -
UDPglucose:alpha-D-galactose-1-phosphate uridylyltransferase | UDP-glucose + D-Galactose 1-phosphate <-> UDP-galactose + Glucose-1-phosphate | cytosol | 2.7.7.12 | WP_118434145.1 | -
sucrose glucohydrolase | Sucrose + H2O -> D-Glucose + D-Fructose | cytosol | 3.2.1.10, 3.2.1.20, 3.2.1.48 | WP_118433206.1 or WP_118432709.1 or WP_008788602.1 | -
Protein-N(pai)-phosphohistidine:sugar N(pai)-phosphotransferase | Dulcose + Protein N-pros-phosphohistidine <-> Galactitol 1-phosphate + Protein histidine | cytosol | 2.7.1.69 | WP_118433483.1 or WP_118431384.1 or WP_118433485.1 or WP_118431384.1 or WP_118433481.1 or WP_118431384.1 | -
N-Acetyl-D-galactosamine 6-phosphate amidohydrolase | N-Acetyl-D-galactosamine 6-phosphate + H2O <-> D-Galactosamine 6-phosphate + Acetate | cytosol | 3.5.1.25 | WP_118434115.1 | -
ATP:D-galactose 1-phosphotransferase | Galactose + ATP -> ADP + H+ + D-Galactose 1-phosphate | cytosol | 2.7.1.6 | WP_118434143.1 | -
UTP:alpha-D-galactose-1-phosphate uridylyltransferase | D-Galactose 1-phosphate + UTP -> PPi + UDP-galactose | cytosol | 2.7.7.10 | WP_118434145.1 | -